One subsystem of iCN718 strain model 470.2917, a genome-scale metabolic model of Acinetobacter baumannii strain 470.2917: 9 reactions and 8 genes.

1. Thiaminase, EC 3.5.99.2
   H2O + Thiamin ⇌ 4-Amino-5-hydroxymethyl-2-methylpyrimidine + 4-Methyl-5-(2-hydroxyethyl)-thiazole + H+  (cytosol)
   Genes: ABAYE0200

2. Hydroxymethylpyrimidine kinase (ATP), EC 2.7.1.49
   4-Amino-5-hydroxymethyl-2-methylpyrimidine + ATP C10H12N5O13P3 → 4-Amino-2-methyl-5-phosphomethylpyrimidine + ADP C10H12N5O10P2 + H+  (cytosol)
   Genes: ABAYE2989

3. Phosphomethylpyrimidine kinase, EC 2.7.4.7
   4-Amino-2-methyl-5-phosphomethylpyrimidine + ATP C10H12N5O13P3 → 2-Methyl-4-amino-5-hydroxymethylpyrimidine diphosphate + ADP C10H12N5O10P2  (cytosol)
   Genes: ABAYE2989

4. Thiamine-phosphate diphosphorylase, EC 2.5.1.3
   2-Methyl-4-amino-5-hydroxymethylpyrimidine diphosphate + 4-Methyl-5-(2-phosphoethyl)-thiazole + H+ → Diphosphate + Thiamin monophosphate  (cytosol)
   Genes: ABAYE1010

5. Thiamine-phosphate kinase, EC 2.7.4.16
   ATP C10H12N5O13P3 + Thiamin monophosphate → ADP C10H12N5O10P2 + Thiamine diphosphate  (cytosol)
   Genes: ABAYE0093

6. Thiamin pyrophosphatase, EC 3.6.1, 3.6.1.-, 3.6.1.15
   H2O + Thiamine diphosphate ⇌ H+ + Phosphate + Thiamin monophosphate  (cytosol)
   Genes: ABAYE3296

7. Hydroxyethylthiazole kinase, EC 2.7.1.50
   4-Methyl-5-(2-hydroxyethyl)-thiazole + ATP C10H12N5O13P3 ⇌ 4-Methyl-5-(2-phosphoethyl)-thiazole + ADP C10H12N5O10P2 + H+  (cytosol)
   Genes: ABAYE1466

8. TBT
   5-amino-1-(5-phospho-D-ribosyl)imidazole → 4-Amino-5-hydroxymethyl-2-methylpyrimidine  (cytosol)
   Genes: ABAYE3518

9. DAAO
   Glycine ⇌ Iminoglycine  (cytosol)
   Genes: ABAYE2910

Genes: ABAYE2989, ABAYE1010, ABAYE0093, ABAYE1466, ABAYE0200, ABAYE3296, ABAYE3518, ABAYE2910

Subsystem: Thiamine metabolism